cerevisiaeMod2accoa (notblank/Sacaromises-B-and-C): Purine and Pyrimidine Biosynthesis
Organism: Saccharomyces cerevisiae S288C
29 reactions and 31 genes.
The model file names no subsystems; reactions are grouped by the subsystem or pathway that their identifiers have in BiGG, VMH, KEGG or MetaCyc, so a group may be only a fragment of its pathway.

reaction | equation | compartment | EC | gene rule | PMID
Aspartate carbamoyltransferase | L-Aspartate + Carbamoyl phosphate => N-Carbamoyl-L-aspartate + H+ + Phosphate | cytosol | 2.1.3.2 | URA2 [YJL130C] | -
Dihydroorotase | (S)-Dihydroorotate + H2O <=> N-Carbamoyl-L-aspartate + H+ | cytosol | 3.5.2.3 | URA4 [YLR420W] or URA2 [YJL130C] | -
ATP adenylyltransferase | ADP + ATP + H+ => P1,P4-Bis(5'-adenosyl) tetraphosphate + Phosphate | cytosol | 2.7.7.53 | APA2 [YDR530C] | -
ATP adenylyltransferase | ADP + GTP + H+ => P1 5 adenosyl P4 5 guanosyl tetraphosphate + Phosphate | cytosol | - | APA1 [YCL050C] | -
ATP adenylyltransferase | GDP + GTP + H+ => P1,P4-Bis(5'-guanosyl) tetraphosphate + Phosphate | cytosol | 2.7.7.53 | APA1 [YCL050C] | -
CTP synthase (glutamine) | ATP + L-Glutamine + H2O + UTP => ADP + CTP + L-Glutamate + 2 H+ + Phosphate | cytosol | 6.3.4.2 | URA7 [YBL039C] or URA8 [YJR103W] | -
Dihydoorotic acid  ubiquinone 6   irreversible | (S)-Dihydroorotate [cytosol] + Ubiquinone 6 [mitochondria] => Orotate [cytosol] + Ubiquinol 6 [mitochondria] | several | 1.3.3.1 | URA1 [YKL216W] | -
Orotate phosphoribosyltransferase | Orotidine 5'-phosphate + Diphosphate <=> Orotate + 5-Phospho-alpha-D-ribose 1-diphosphate | cytosol | 2.4.2.10 | URA5 [YML106W] or URA10 [YMR271C] | -
Glutamine phosphoribosyldiphosphate amidotransferase | L-Glutamine + H2O + 5-Phospho-alpha-D-ribose 1-diphosphate => L-Glutamate + Diphosphate + 5-Phospho-beta-D-ribosylamine | cytosol | 2.4.2.14 | ADE4 [YMR300C] | -
Phosphoribosylglycinamide synthase | ATP + Glycine + 5-Phospho-beta-D-ribosylamine <=> ADP + N1-(5-Phospho-D-ribosyl)glycinamide + H+ + Phosphate | cytosol | 6.3.4.13 | ADE57 [YGL234W] | -
Phosphoribosylglycinamide formyltransferase | 10-Formyltetrahydrofolate + N1-(5-Phospho-D-ribosyl)glycinamide => N2-Formyl-N1-(5-phospho-D-ribosyl)glycinamide + H+ + 5,6,7,8-Tetrahydrofolate | cytosol | 2.1.2.2 | ADE8 [YDR408C] | -
Phosphoribosylformylglycinamidine synthase | ATP + N2-Formyl-N1-(5-phospho-D-ribosyl)glycinamide + L-Glutamine + H2O => ADP + 2-(Formamido)-N1-(5-phospho-D-ribosyl)acetamidine + L-Glutamate + H+ + Phosphate | cytosol | 6.3.5.3 | ADE6 [YGR061C] | -
Phosphoribosylaminoimidazole synthase | ATP + 2-(Formamido)-N1-(5-phospho-D-ribosyl)acetamidine => ADP + 5-amino-1-(5-phospho-D-ribosyl)imidazole + 2 H+ + Phosphate | cytosol | 6.3.3.1 | ADE57 [YGL234W] | -
Phosphoribosylaminoimidazolecarboxamide formyltransferase | 10-Formyltetrahydrofolate + 5-Amino-1-(5-Phospho-D-ribosyl)imidazole-4-carboxamide <=> 5-Formamido-1-(5-phospho-D-ribosyl)imidazole-4-carboxamide + 5,6,7,8-Tetrahydrofolate | cytosol | 2.1.2.3 | ADE16 [YLR028C] or ADE17 [YMR120C] | -
IMP cyclohydrolase | H2O + IMP <=> 5-Formamido-1-(5-phospho-D-ribosyl)imidazole-4-carboxamide | cytosol | 2.1.2.3, 3.5.4.10 | ADE16 [YLR028C] or ADE17 [YMR120C] | -
Dihydoorotic acid dehydrogenase  irreversible | (S)-Dihydroorotate + O2 => Hydrogen peroxide + Orotate | cytosol | 1.3.99.11 | URA1 [YKL216W] | -
Orotidine-5'-phosphate decarboxylase | H+ + Orotidine 5'-phosphate => CO2 + UMP | cytosol | 4.1.1.23 | URA3 [YEL021W] | -
3  5  cyclic nucleotide phosphodiesterase | 3 5 Cyclic dAMP + H2O => DAMP + H+ | cytosol | 3.1.4.17 | PDE2 [YOR360C] | -
3  5  cyclic nucleotide phosphodiesterase | 3 5 Cyclic IMP + H2O => H+ + IMP | cytosol | - | PDE2 [YOR360C] | -
Adenylosuccinate synthase | L-Aspartate + GTP + IMP => N6-(1,2-Dicarboxyethyl)-AMP + GDP + 2 H+ + Phosphate | cytosol | 6.3.4.4 | ADE12 [YNL220W] | -
Adenylsuccinate lyase | N6-(1,2-Dicarboxyethyl)-AMP <=> AMP + Fumarate | cytosol | 4.3.2.2 | ADE13 [YLR359W] | -
Adenylosuccinate lyase | (S)-2-[5-Amino-1-(5-phospho-D-ribosyl)imidazole-4-carboxamido]succinate <=> 5-Amino-1-(5-Phospho-D-ribosyl)imidazole-4-carboxamide + Fumarate | cytosol | 4.3.2.2 | ADE13 [YLR359W] | -
Fumarate dependent DHORD | (S)-Dihydroorotate + Fumarate => Orotate + Succinate | cytosol | 1.3.98.1 | URA1 [YKL216W] | -
IMP dehydrogenase | H2O + IMP + NAD+ => H+ + NADH + Xanthosine 5'-phosphate | cytosol | 1.1.1.205 | IMD2 [YHR216W] or IMD3 [YLR432W] or YAR075W or IMD4 [YML056C] or YAR073W | -
GMP synthase | ATP + L-Glutamine + H2O + Xanthosine 5'-phosphate => AMP + L-Glutamate + GMP + 2 H+ + Diphosphate | cytosol | 6.3.5.2 | GUA1 [YMR217W] | -
Guanylate kinase  GMPdATP | DATP + GMP <=> DADP + GDP | cytosol | 2.7.4.8 | GUK1 [YDR454C] | -
3  5  cyclic nucleotide phosphodiesterase | 3 5 Cyclic CMP + H2O => CMP + H+ | cytosol | - | PDE2 [YOR360C] | -
Phosphoribosylaminoimidazolesuccinocarboxamide synthase | 5-amino-1-(5-phospho-D-ribosyl)imidazole-4-carboxylate + L-Aspartate + ATP <=> (S)-2-[5-Amino-1-(5-phospho-D-ribosyl)imidazole-4-carboxamido]succinate + ADP + H+ + Phosphate | cytosol | 6.3.2.6 | ADE1 [YAR015W] | -
YUMP synthetase | Alpha-D-Ribose 5-phosphate + Uracil <=> H2O + Pseudouridine 5 phosphate | cytosol | - | DEG1 [YFL001W] or PUS1 [YPL212C] or PUS2 [YGL063W] or PUS4 [YNL292W] | -